Toluene degradation - Pseudomonas aeruginosa RP73
KEGG pathway prp00623
Organism: Pseudomonas aeruginosa RP73 (Prokaryotes > Bacteria > other Gammaproteobacteria > Pseudomonas)
The steps and any description are KEGG's general ones. This genome's genes are matched to them by orthology.
Class: Metabolism > Xenobiotics biodegradation and metabolism

## Reactions
- 4-Methylcatechol => 3-Methyl-cis,cis-hexadienedioate. 4-Methylcatechol + Oxygen <=> 3-Methyl-cis,cis-hexadienedioate (R05299, EC 1.13.11.1). Catalysed by catechol 1,2-dioxygenase: M062_13035.
- 3-Methyl-cis,cis-hexadienedioate => 4-Methylmuconolactone. 4-Methylmuconolactone <=> 3-Methyl-cis,cis-hexadienedioate (R05300, EC 5.5.1.1). Catalysed by muconate cycloisomerase: M062_13045.
- 3-Methyl-cis,cis-hexadienedioate <=> 3-Methylmuconolactone (R09229, EC 5.5.1.1). Catalysed by muconate cycloisomerase: M062_13045.
- 3-Chloro-2-methyldienelactone => 3-Chloro-2-methylmaleylacetate. 3-Chloro-2-methyldienelactone + H2O <=> 3-Chloro-2-methylmaleylacetate (R09220, EC 3.1.1.45). Catalysed by carboxymethylenebutenolidase: M062_14235.
- 2-Chloro-5-methyl-cis-dienelactone => 2-Chloro-5-methylmaleylacetate. 2-Chloro-5-methyl-cis-dienelactone + H2O <=> 2-Chloro-5-methylmaleylacetate (R09222, EC 3.1.1.45). Catalysed by carboxymethylenebutenolidase: M062_14235.
